Biosynthesis of nucleotide sugars - Bacillus caldolyticus
KEGG pathway bcal01250
Organism: Bacillus caldolyticus (Prokaryotes > Bacteria > Bacilli > Geobacillus)
Derived from the reference map by orthology, which does not show that the pathway is active here.
Class: Pathway map

UDP-MurNAc biosynthesis, Fru-6P => UDP-MurNAc (module M00995, complete in this genome)
(1) D-Fructose 6-phosphate => D-Glucosamine 6-phosphate. L-Glutamine + D-Fructose 6-phosphate <=> L-Glutamate + D-Glucosamine 6-phosphate (R00768, EC 2.6.1.16). Catalysed by glutamine---fructose-6-phosphate transaminase (isomerizing): glmS (CWI35_09575).
(2) D-Glucosamine 6-phosphate => alpha-D-Glucosamine 1-phosphate. alpha-D-Glucosamine 1-phosphate <=> D-Glucosamine 6-phosphate (R02060, EC 5.4.2.10). Catalysed by phosphoglucosamine mutase: CWI35_09580.
(3) alpha-D-Glucosamine 1-phosphate => N-Acetyl-alpha-D-glucosamine 1-phosphate. Acetyl-CoA + alpha-D-Glucosamine 1-phosphate <=> CoA + N-Acetyl-alpha-D-glucosamine 1-phosphate (R05332, EC 2.3.1.157). Catalysed by bifunctional UDP-N-acetylglucosamine pyrophosphorylase / glucosamine-1-phosphate N-acetyltransferase: glmU (CWI35_10275).
(4) N-Acetyl-alpha-D-glucosamine 1-phosphate => UDP-N-acetyl-alpha-D-glucosamine. UTP + N-Acetyl-alpha-D-glucosamine 1-phosphate <=> Diphosphate + UDP-N-acetyl-alpha-D-glucosamine (R00416, EC 2.7.7.23). Catalysed by bifunctional UDP-N-acetylglucosamine pyrophosphorylase / glucosamine-1-phosphate N-acetyltransferase: glmU.
(5) UDP-N-acetyl-alpha-D-glucosamine => UDP-N-acetyl-3-(1-carboxyvinyl)-D-glucosamine. Phosphoenolpyruvate + UDP-N-acetyl-alpha-D-glucosamine <=> UDP-N-acetyl-3-(1-carboxyvinyl)-D-glucosamine + Orthophosphate (R00660, EC 2.5.1.7). Catalysed by UDP-N-acetylglucosamine 1-carboxyvinyltransferase: CWI35_11110, murA (CWI35_11330).
(6) UDP-N-acetyl-3-(1-carboxyvinyl)-D-glucosamine => UDP-N-acetylmuramate. UDP-N-acetylmuramate + NAD+ <=> UDP-N-acetyl-3-(1-carboxyvinyl)-D-glucosamine + NADH + H+ (R03191, EC 1.3.1.98). Catalysed by UDP-N-acetylmuramate dehydrogenase: CWI35_05615. Alternatively: UDP-N-acetylmuramate + NADP+ <=> UDP-N-acetyl-3-(1-carboxyvinyl)-D-glucosamine + NADPH + H+ (R03192, EC 1.3.1.98). Catalysed by UDP-N-acetylmuramate dehydrogenase: CWI35_05615.

UDP-Glc biosynthesis, Glc => UDP-Glc (module M00549, complete in this genome)
(1) alpha-D-Glucose => alpha-D-Glucose 6-phosphate. ATP + alpha-D-Glucose <=> ADP + alpha-D-Glucose 6-phosphate (R01786, EC 2.7.1.2). Catalysed by glucokinase: CWI35_16185.
(2) alpha-D-Glucose 6-phosphate => D-Glucose 1-phosphate. D-Glucose 1-phosphate <=> alpha-D-Glucose 6-phosphate (R00959, EC 5.4.2.2). Catalysed by phosphoglucomutase: CWI35_07430; phosphomannomutase / phosphoglucomutase: CWI35_08285.
(3) D-Glucose 1-phosphate => UDP-glucose. UTP + D-Glucose 1-phosphate <=> Diphosphate + UDP-glucose (R00289, EC 2.7.7.9). Catalysed by UTP--glucose-1-phosphate uridylyltransferase: galU (CWI35_11580).

GDP-Man biosynthesis, Fru-6P => GDP-Man (module M01000, complete in this genome)
(1) D-Fructose 6-phosphate <=> D-Mannose 6-phosphate. D-Mannose 6-phosphate <=> D-Fructose 6-phosphate (R00772, EC 5.3.1.8). Catalysed by mannose-6-phosphate isomerase: manA (CWI35_10730).
(2) D-Mannose 6-phosphate <=> D-Mannose 1-phosphate (R01818, EC 5.4.2.8). Catalysed by phosphomannomutase / phosphoglucomutase: CWI35_08285.
(3) D-Mannose 1-phosphate => GDP-mannose. GTP + D-Mannose 1-phosphate <=> Diphosphate + GDP-mannose (R00885, EC 2.7.7.13). Catalysed by mannose-1-phosphate guanylyltransferase: CWI35_08300.

UDP-Gal biosynthesis, Gal => UDP-Gal (module M00554, complete in this genome)
(1) alpha-D-Galactose => alpha-D-Galactose 1-phosphate. ATP + alpha-D-Galactose <=> ADP + alpha-D-Galactose 1-phosphate (R01092, EC 2.7.1.6). Catalysed by galactokinase: CWI35_17670.
(2) alpha-D-Galactose 1-phosphate => UDP-alpha-D-galactose. UDP-glucose + alpha-D-Galactose 1-phosphate <=> D-Glucose 1-phosphate + UDP-alpha-D-galactose (R00955, EC 2.7.7.12). Catalysed by UDPglucose--hexose-1-phosphate uridylyltransferase: galT (CWI35_17680).

UDP-GlcA/GalA biosynthesis, UDP-Glc => UDP-GlcA => UDP-GalA (module M00999, complete in this genome)
(1) UDP-glucose => UDP-glucuronate. UDP-glucose + H2O + 2 NAD+ <=> UDP-glucuronate + 2 NADH + 2 H+ (R00286, EC 1.1.1.22). Catalysed by UDPglucose 6-dehydrogenase: CWI35_05995, CWI35_11665.
(2) UDP-glucuronate <=> UDP-D-galacturonate (R01385, EC 5.1.3.6). Catalysed by UDP-glucuronate 4-epimerase: CWI35_14835.

UDP-ManNAc3NAcA biosynthesis, UDP-GlcNAc => UDP-ManNAc3NAcA (module M01035, partly present)
(1) UDP-N-acetyl-alpha-D-glucosamine => UDP-N-acetyl-2-amino-2-deoxy-D-glucuronate. UDP-N-acetyl-alpha-D-glucosamine + 2 NAD+ + H2O <=> UDP-N-acetyl-2-amino-2-deoxy-D-glucuronate + 2 NADH + 2 H+ (R00421, EC 1.1.1.136). Catalysed by UDP-N-acetyl-D-glucosamine dehydrogenase: CWI35_12095.
(2) UDP-N-acetyl-2-amino-2-deoxy-D-glucuronate => UDP-2-acetamido-2-deoxy-alpha-D-ribo-hex-3-uluronate. UDP-N-acetyl-2-amino-2-deoxy-D-glucuronate + NAD+ <=> UDP-2-acetamido-2-deoxy-alpha-D-ribo-hex-3-uluronate + NADH + H+ (R10140, EC 1.1.1.335). Catalysed by UDP-N-acetyl-2-amino-2-deoxyglucuronate dehydrogenase: CWI35_12090.
(3) UDP-2-acetamido-2-deoxy-alpha-D-ribo-hex-3-uluronate => UDP-2-acetamido-3-amino-2,3-dideoxy-alpha-D-glucuronate. Reaction R10141. No gene is listed for this step.
(4) UDP-2-acetamido-3-amino-2,3-dideoxy-alpha-D-glucuronate => UDP-2,3-diacetamido-2,3-dideoxy-alpha-D-glucuronate. Reaction R10100. No gene is listed for this step.
(5) UDP-2,3-diacetamido-2,3-dideoxy-alpha-D-glucuronate <=> UDP-2,3-diacetamido-2,3-dideoxy-alpha-D-mannuronate (R09600, EC 5.1.3.23). Catalysed by UDP-GlcNAc3NAcA epimerase: CWI35_12110.

Further reactions
UDP-N-acetyl-alpha-D-glucosamine => UDP-2-acetamido-2,6-dideoxy-beta-L-arabino-hexos-4-ulose. UDP-N-acetyl-alpha-D-glucosamine <=> UDP-2-acetamido-2,6-dideoxy-beta-L-arabino-hexos-4-ulose + H2O (R09697, EC 4.2.1.115). Catalysed by UDP-N-acetylglucosamine 4,6-dehydratase: CWI35_12270.
UDP-2,4-bis(acetamido)-2,4,6-trideoxy-beta-L-altropyranose => 2,4-Bis(acetamido)-2,4,6-trideoxy-beta-L-altropyranose. UDP-2,4-bis(acetamido)-2,4,6-trideoxy-beta-L-altropyranose + H2O <=> 2,4-Bis(acetamido)-2,4,6-trideoxy-beta-L-altropyranose + UDP (R09834, EC 3.6.1.57). Catalysed by UDP-2,4-diacetamido-2,4,6-trideoxy-beta-L-altropyranose hydrolase: pseG (CWI35_12315).
UDP-glucose <=> UDP-alpha-D-galactose (R00291, EC 5.1.3.2). Catalysed by UDP-glucose 4-epimerase: CWI35_12325, galE (CWI35_17675).
alpha-D-Glucose 6-phosphate <=> D-Fructose 6-phosphate (R13199, EC 5.3.1.9). Catalysed by glucose-6-phosphate isomerase: CWI35_13500.
D-Fructose => D-Fructose 6-phosphate. ATP + D-Fructose <=> ADP + D-Fructose 6-phosphate (R00760, EC 2.7.1.4). Catalysed by fructokinase: CWI35_11890.

Modules complete in this genome
UDP-Glc biosynthesis, Glc => UDP-Glc (M00549)
UDP-Gal biosynthesis, Gal => UDP-Gal (M00554)
UDP-GlcNAc biosynthesis, prokaryotes, Fru-6P => UDP-GlcNAc (M00909)
UDP-MurNAc biosynthesis, Fru-6P => UDP-MurNAc (M00995)
UDP-GlcA/GalA biosynthesis, UDP-Glc => UDP-GlcA => UDP-GalA (M00999)
GDP-Man biosynthesis, Fru-6P => GDP-Man (M01000)
